Pyruvate metabolism - Mycobacterium avium subsp. paratuberculosis MAP4
KEGG pathway mao00620
Organism: Mycobacterium avium subsp. paratuberculosis MAP4 (Prokaryotes > Bacteria > Actinomycetota > Mycobacterium)
Derived from the reference map by orthology, which does not show that the pathway is active here.
Only part of this genome's gene assignments is listed here.
Class: Metabolism > Carbohydrate metabolism

[Pyruvate oxidation, pyruvate => acetyl-CoA (module M00307, complete in this genome)]
1. Pyruvate + Thiamin diphosphate => 2-(alpha-Hydroxyethyl)thiamine diphosphate. Pyruvate + Thiamin diphosphate <=> 2-(alpha-Hydroxyethyl)thiamine diphosphate + CO2 (R00014, EC 1.2.4.1). Catalysed by pyruvate dehydrogenase E1 component: MAP4_1831.
2. 2-(alpha-Hydroxyethyl)thiamine diphosphate + Enzyme N6-(lipoyl)lysine <=> [Dihydrolipoyllysine-residue acetyltransferase] S-acetyldihydrolipoyllysine + Thiamin diphosphate (R03270, EC 1.2.4.1). Catalysed by pyruvate dehydrogenase E1 component: MAP4_1831.
3. [Dihydrolipoyllysine-residue acetyltransferase] S-acetyldihydrolipoyllysine <=> Acetyl-CoA + Enzyme N6-(dihydrolipoyl)lysine. Acetyl-CoA + Enzyme N6-(dihydrolipoyl)lysine <=> CoA + [Dihydrolipoyllysine-residue acetyltransferase] S-acetyldihydrolipoyllysine (R02569, EC 2.3.1.12). Catalysed by pyruvate dehydrogenase E2 component (dihydrolipoyllysine-residue acetyltransferase): MAP4_1871.
  Alternative to steps 1-3: Pyruvate => Acetyl-CoA. Pyruvate + CoA + NAD+ <=> Acetyl-CoA + CO2 + NADH + H+ (R00209, EC 1.2.1.104). Catalysed by pyruvate dehydrogenase E1 component: MAP4_1831; dihydrolipoyl dehydrogenase: MAP4_4072; pyruvate dehydrogenase E2 component (dihydrolipoyllysine-residue acetyltransferase): MAP4_1871. Alternatively: 2 Reduced ferredoxin + Acetyl-CoA + CO2 + 2 H+ <=> 2 Oxidized ferredoxin + Pyruvate + CoA (R01196, EC 1.2.7.11). Catalysed by 2-oxoglutarate/2-oxoacid ferredoxin oxidoreductase subunit alpha: MAP4_1547; 2-oxoglutarate/2-oxoacid ferredoxin oxidoreductase subunit beta: MAP4_1548.
4. Enzyme N6-(dihydrolipoyl)lysine <=> Enzyme N6-(lipoyl)lysine. Enzyme N6-(dihydrolipoyl)lysine + NAD+ <=> Enzyme N6-(lipoyl)lysine + NADH + H+ (R07618, EC 1.8.1.4). Catalysed by dihydrolipoyl dehydrogenase: MAP4_4072.

[Phosphate acetyltransferase-acetate kinase pathway, acetyl-CoA => acetate (module M00579, complete in this genome)]
1. Acetyl-CoA <=> Acetyl phosphate. Acetyl-CoA + Orthophosphate <=> CoA + Acetyl phosphate (R00230, EC 2.3.1.8). Catalysed by phosphate acetyltransferase: MAP4_4000.
2. Acetyl phosphate <=> Acetate. ATP + Acetate <=> ADP + Acetyl phosphate (R00315, EC 2.7.2.1). Catalysed by acetate kinase: MAP4_4001.

[CAM (Crassulacean acid metabolism), dark (module M00168, complete in this genome)]
1. Phosphoenolpyruvate + CO2 => Oxaloacetate. Orthophosphate + Oxaloacetate <=> H2O + Phosphoenolpyruvate + CO2 (R00345, EC 4.1.1.31). Catalysed by phosphoenolpyruvate carboxylase: MAP4_2684.
2. Oxaloacetate <=> (S)-Malate. (S)-Malate + NAD+ <=> Oxaloacetate + NADH + H+ (R00342, EC 1.1.1.37). Catalysed by malate dehydrogenase: MAP4_1280.

[Further reactions]
  Pyruvate <=> Phosphoenolpyruvate. ATP + Pyruvate + Orthophosphate <=> AMP + Phosphoenolpyruvate + Diphosphate (R00206, EC 2.7.9.1). Catalysed by pyruvate, orthophosphate dikinase: MAP4_1153.
  Phosphoenolpyruvate => Pyruvate. ATP + Pyruvate <=> ADP + Phosphoenolpyruvate (R00200, EC 2.7.1.40). Catalysed by pyruvate kinase: MAP4_2538.
  Acetyl phosphate => Acetate. Acetyl phosphate + H2O <=> Acetate + Orthophosphate (R00317, EC 3.6.1.7). Catalysed by acylphosphatase: MAP4_0811.
  Acetate <=> Acetyl adenylate. ATP + Acetate <=> Diphosphate + Acetyl adenylate (R00316, EC 6.2.1.1). Catalysed by acetyl-CoA synthetase: MAP4_3462.
  Acetyl adenylate <=> Acetyl-CoA. Acetyl adenylate + CoA <=> AMP + Acetyl-CoA (R00236, EC 6.2.1.1). Catalysed by acetyl-CoA synthetase: MAP4_3462.
  Acetyl-CoA => Acetoacetyl-CoA. 2 Acetyl-CoA <=> CoA + Acetoacetyl-CoA (R00238, EC 2.3.1.9). Catalysed by acetyl-CoA C-acetyltransferase: MAP4_0078, MAP4_1387, MAP4_1416, MAP4_1439, MAP4_2118, MAP4_2262, MAP4_2962, MAP4_3070, MAP4_3325, MAP4_3346, MAP4_3357.
  Acetyl-CoA => (S)-Malate. (S)-Malate + CoA <=> Acetyl-CoA + H2O + Glyoxylate (R00472, EC 2.3.3.9). Catalysed by malate synthase: MAP4_2290.
  (S)-Malate <=> Pyruvate. (S)-Malate + NAD+ <=> Pyruvate + CO2 + NADH + H+ (R00214, EC 1.1.1.38). Catalysed by malate dehydrogenase (oxaloacetate-decarboxylating): MAP4_1281.
  Pyruvate => Oxaloacetate. ATP + Pyruvate + HCO3- <=> ADP + Orthophosphate + Oxaloacetate (R00344, EC 6.4.1.1). Catalysed by pyruvate carboxylase: MAP4_3577.
  Pyruvate => Acetate. Pyruvate + Ubiquinone + H2O <=> Acetate + Ubiquinol + CO2 (R03145, EC 1.2.5.1). Catalysed by pyruvate dehydrogenase (quinone): MAP4_0530.
  Acetyl-CoA => Malonyl-CoA. ATP + Acetyl-CoA + HCO3- <=> ADP + Orthophosphate + Malonyl-CoA (R00742, EC 6.4.1.2). Catalysed by acetyl-CoA carboxylase biotin carboxyl carrier protein: MAP4_0463; acetyl-CoA/propionyl-CoA/long-chain acyl-CoA carboxylase, biotin carboxylase, biotin carboxyl carrier protein: MAP4_0378; acetyl-CoA/propionyl-CoA carboxylase carboxyl transferase subunit: MAP4_1825.
  Acetyl-CoA => alpha-Isopropylmalate. alpha-Isopropylmalate + CoA <=> Acetyl-CoA + 3-Methyl-2-oxobutanoic acid + H2O (R01213, EC 2.3.3.13). Catalysed by 2-isopropylmalate synthase: MAP4_3558.
  Phosphoenolpyruvate => Pyruvate. Nucleoside triphosphate + Pyruvate <=> NDP + Phosphoenolpyruvate (R02320, EC 2.7.1.40). Catalysed by pyruvate kinase: MAP4_2538.
  Oxaloacetate <=> Phosphoenolpyruvate. GTP + Oxaloacetate <=> GDP + Phosphoenolpyruvate + CO2 (R00431, EC 4.1.1.32). Catalysed by phosphoenolpyruvate carboxykinase (GTP): MAP4_0128.
  Oxaloacetate <=> Phosphoenolpyruvate. ITP + Oxaloacetate <=> IDP + Phosphoenolpyruvate + CO2 (R00726, EC 4.1.1.32). Catalysed by phosphoenolpyruvate carboxykinase (GTP): MAP4_0128.
  (S)-Malate <=> Fumarate. (S)-Malate <=> Fumarate + H2O (R01082, EC 4.2.1.2). Catalysed by fumarate hydratase, class II: MAP4_1123.
  (S)-Malate <=> Oxaloacetate. (S)-Malate + FAD <=> Oxaloacetate + FADH2 (R01257, EC 1.1.5.4). Catalysed by malate dehydrogenase (quinone): MAP4_0884.
  (S)-Lactate => Pyruvate. (S)-Lactate + 2 Ferricytochrome c <=> Pyruvate + 2 Ferrocytochrome c + 2 H+ (R00196, EC 1.1.2.3). Catalysed by L-lactate dehydrogenase (cytochrome): MAP4_2254.
  (S)-Lactate => Acetate. (S)-Lactate + Oxygen <=> Acetate + CO2 + H2O (R00319, EC 1.13.12.4). Catalysed by lactate 2-monooxygenase: MAP4_0291, MAP4_0845.
  Ethanol <=> Acetaldehyde. Ethanol + NADP+ <=> Acetaldehyde + NADPH + H+ (R00746, EC 1.1.1.2). Catalysed by alcohol dehydrogenase (NADP+): MAP4_0705.
  Acetaldehyde <=> Acetyl-CoA. Acetaldehyde + CoA + NAD+ <=> Acetyl-CoA + NADH + H+ (R00228, EC 1.2.1.10). Catalysed by acetaldehyde dehydrogenase: MAP4_3335.
  Acetaldehyde <=> Acetate. Acetaldehyde + NAD+ + H2O <=> Acetate + NADH + H+ (R00710, EC 1.2.1.3). Catalysed by aldehyde dehydrogenase (NAD+): MAP4_0110, MAP4_0208, MAP4_0263, MAP4_1236, MAP4_1485, MAP4_3105, MAP4_3263.
  Acetaldehyde <=> Acetate. Acetaldehyde + NADP+ + H2O <=> Acetate + NADPH + H+ (R00711, EC 1.2.1.-). Catalysed by aldehyde dehydrogenase: MAP4_4068.
  Ethanol <=> Acetaldehyde. Ethanol + NAD+ <=> Acetaldehyde + NADH + H+ (R00754, EC 1.1.1.1). Catalysed by S-(hydroxymethyl)glutathione dehydrogenase / alcohol dehydrogenase: MAP4_3270; alcohol dehydrogenase, propanol-preferring: MAP4_2268.
  (R)-S-Lactoylglutathione => (R)-Lactate. (R)-S-Lactoylglutathione + H2O <=> Glutathione + (R)-Lactate (R01736, EC 3.1.2.6). Catalysed by hydroxyacylglutathione hydrolase: MAP4_2805.
  (R)-S-Lactoylglutathione <=> Methylglyoxal. (R)-S-Lactoylglutathione <=> Glutathione + Methylglyoxal (R02530, EC 4.4.1.5). Catalysed by lactoylglutathione lyase: MAP4_0094, MAP4_1796.

[Modules complete in this genome]
  Phosphate acetyltransferase-acetate kinase pathway, acetyl-CoA => acetate (M00579)
  CAM (Crassulacean acid metabolism), dark (M00168)
  Pyruvate oxidation, pyruvate => acetyl-CoA (M00307)
